Cardiolipin Biosynthesis CL(15:0/18:2(9Z,11Z)/18:2(9Z,11Z)/23:0) (SMP0221912)

Organism: Homo sapiens
Category: Metabolite Pathway / Metabolic

Summary
Cardiolipin (CL) is an important component of the inner mitochondrial membrane where it constitutes about 20% of the total lipid composition. It is essential for the optimal function of numerous enzymes that are involved in mitochondrial energy metabolism (Wikipedia). Cardiolipin biosynthesis occurs mainly in the mitochondria, but there also exists an alternative synthesis route for CDP-diacylglycerol that takes place in the endoplasmic reticulum. This second route may supplement this pathway. All membrane-localized enzymes are coloured dark green in the image. First, dihydroxyacetone phosphate (or glycerone phosphate) from glycolysis is used by the cytosolic enzyme glycerol-3-phosphate dehydrogenase [NAD(+)] to synthesize sn-glycerol 3-phosphate. Second, the mitochondrial outer membrane enzyme glycerol-3-phosphate acyltransferase esterifies an acyl-group to the sn-1 position of sn-glycerol 3-phosphate to form 1-acyl-sn-glycerol 3-phosphate (lysophosphatidic acid or LPA). Third, the enzyme 1-acyl-sn-glycerol-3-phosphate acyltransferase converts LPA into phosphatidic acid (PA or 1,2-diacyl-sn-glycerol 3-phosphate) by esterifying an acyl-group to the sn-2 position of the glycerol backbone. PA is then transferred to the inner mitochondrial membrane to continue cardiolipin synthesis. Fourth, magnesium-dependent phosphatidate cytidylyltransferase catalyzes the conversion of PA into CDP-diacylglycerol. Fifth, CDP-diacylglycerol--glycerol-3-phosphate 3-phosphatidyltransferase synthesizes phosphatidylglycerophosphate (PGP). Sixth, phosphatidylglycerophosphatase and protein-tyrosine phosphatase dephosphorylates PGP to form phosphatidylglycerol (PG). Last, cardiolipin synthase catalyzes the synthesis of cardiolipin by transferring a phosphatidyl group from a second CDP-diacylglycerol to PG. It requires a divalent metal cation cofactor.

Proteins
Glycerol-3-phosphate dehydrogenase [NAD(+)], cytoplasmic (GPD1, P21695); 1-Acyl-sn-glycerol-3-phosphate acyltransferase epsilon (AGPAT5, Q9NUQ2); Phosphatidate cytidylyltransferase 2 (CDS2, O95674); CDP-diacylglycerol--glycerol-3-phosphate 3-phosphatidyltransferase, mitochondrial (PGS1, Q32NB8); Phosphatidylglycerophosphatase and protein-tyrosine phosphatase 1 (PTPMT1, Q8WUK0); Cardiolipin synthase (CRLS1, Q9UJA2); Glycerol-3-phosphate acyltransferase

Genes in the diagram
GPAM

Metabolites
CDP-DG(15:0/15:0); Coenzyme A; Cytidine monophosphate; Cytidine triphosphate; Dihydroxyacetone phosphate; Glycerol 3-phosphate; Hydrogen Ion; LysoPA(15:0/0:0); NAD; NADH; Oleoyl-CoA; PA(15:0/15:0); PG(16:0/16:0); PGP(15:0/15:0); Phosphate; Pyrophosphate; Tetradecanoyl-CoA ; Water

Reactions among these elements
1. Dihydroxyacetone phosphate + NADH => Glycerol 3-phosphate + NAD; enzyme: Glycerol-3-phosphate dehydrogenase [NAD(+)], cytoplasmic (GPD1)
2. CDP-DG(15:0/15:0) + Glycerol 3-phosphate => PGP(15:0/15:0) + Cytidine monophosphate; enzyme: CDP-diacylglycerol--glycerol-3-phosphate 3-phosphatidyltransferase, mitochondrial

References
PMID 16678169, PMID 21173190, PMID 22409430, PMID 16460752, PMID 24549054, PMID 7772607, PMID 14702039, PMID 17974005